Path2Models BMID000000140271: Naphthalene degradation
Organism: Ferrimonas balearica (strain DSM 9799 / CCM 4581 / PAT)
2 reactions and 3 genes.
The model assigns no subsystems; reactions are grouped by the KEGG pathway of their KEGG reaction, so a group may be only a fragment of its pathway. Arrows are two-way because the pipeline did not curate directions.

1. 1-hydroxymethylnaphthalene:NAD+ oxidoreductase, EC 1.1.1.1
   H(+) + NADH(2-) + 1-naphthaldehyde <=> (1-naphthyl)methanol + NAD(+)  (intracellular)
   Genes: adhE [Fbal_1490] or FBAL_RS10465 [Fbal_2057] or yiaY [Fbal_2905]

2. (2-naphthyl)methanol:NAD+ oxidoreductase, EC 1.1.1.1, 1.1.1.90
   H(+) + NADH(2-) + 2-naphthaldehyde <=> (2-naphthyl)methanol + NAD(+)  (intracellular)
   Genes: adhE [Fbal_1490] or FBAL_RS10465 [Fbal_2057] or yiaY [Fbal_2905]

Genes: adhE, FBAL_RS10465, yiaY